De Novo Triacylglycerol Biosynthesis TG(i-24:0/i-20:0/19:0) (PW167998)

Organism: Bos taurus
Category: Metabolic
Propagated by homology from PW044117

Description:
A triglyceride (TG, triacylglycerol, TAG, or triacylglyceride) is an ester derived from glycerol and three fatty acids. Triglycerides are the main constituents of body fat in humans and other animals, as well as vegetable fat. They are also present in the blood to enable the bidirectional transference of adipose fat and blood glucose from the liver, and are a major component of human skin oils. (Wikipedia) De novo biosynthesis of triglycerides is also known as the phosphatidic acid pathway, and it is mainly associated with the liver and adipose tissue. All membrane-localized enzymes are coloured dark green in the image. First, dihydroxyacetone phosphate (or glycerone phosphate) from glycolysis is used by the cytosolic enzyme glycerol-3-phosphate dehydrogenase [NAD(+)] to synthesize sn-glycerol 3-phosphate. Second, the mitochondrial outer membrane enzyme glycerol-3-phosphate acyltransferase esterifies an acyl-group to the sn-1 position of sn-glycerol 3-phosphate to form 1-acyl-sn-glycerol 3-phosphate (lysophosphatidic acid or LPA). The next three steps are localized to the endoplasmic reticulum membrane. The enzyme 1-acyl-sn-glycerol-3-phosphate acyltransferase converts LPA into phosphatidic acid (1,2-diacyl-sn-glycerol 3-phosphate) by esterifying an acyl-group to the sn-2 position of the glycerol backbone. Next, magnesium-dependent phosphatidate phosphatase catalyzes the conversion of phosphatidic acid into diacylglycerol. Last, the enzyme diacylglycerol O-acyltransferase synthesizes triacylglycerol from diacylglycerol and a fatty acyl-CoA.

Reactions among these elements:
1. Dihydroxyacetone phosphate + NADH => Glycerol 3-phosphate + NAD; catalysed by Glycerol-3-phosphate dehydrogenase [NAD(+)], cytoplasmic (GPD1)
2. Isotetracosanoyl-CoA + Glycerol 3-phosphate => Coenzyme A + LysoPA(i-24:0/0:0); catalysed by Glycerol-3-phosphate acyltransferase (GNPAT)
3. LysoPA(i-24:0/0:0) + Isoeicosanoyl-CoA => Coenzyme A + PA(i-24:0/i-20:0); catalysed by 1-Acyl-sn-glycerol-3-phosphate acyltransferase
4. PA(i-24:0/i-20:0) + Water => DG(i-24:0/i-20:0/0:0) + Phosphate; catalysed by Phosphatidate phosphatase
5. DG(i-24:0/i-20:0/0:0) + Nonadecanoyl-CoA => TG(i-24:0/i-20:0/19:0) + Coenzyme A; catalysed by Diacylglycerol O-acyltransferase

Proteins:
Glycerol-3-phosphate dehydrogenase [NAD(+)], cytoplasmic (GPD1, Q5EA88)

Metabolites:
Coenzyme A; DG(i-24:0/i-20:0/0:0); Dihydroxyacetone phosphate; Glycerol 3-phosphate; Hydrogen Ion; Isoeicosanoyl-CoA; Isotetracosanoyl-CoA; LysoPA(i-24:0/0:0); NAD; NADH; Nonadecanoyl-CoA; PA(i-24:0/i-20:0); Phosphate; TG(i-24:0/i-20:0/19:0); Water